One subsystem of AGORA 1.03 Streptococcus mitis NCTC 12261, a genome-scale metabolic model of Streptococcus mitis NCTC 12261: 29 reactions and 28 genes.

1. 6-phospho-beta-glucosidase, EC 3.2.1.86
   H2O + Salicin 6-phosphate → 2-(Hydroxymethyl)phenol + D-Glucose 6-phosphate  (cytosol)
   Genes: g.510.peg.621 or g.510.peg.1528

2. alpha-D-Glucose 6-phosphate ketol-isomerase, EC 5.1.3.15, 5.3.1.9
   D-Glucose 6-phosphate ⇌ beta-D-glucose 6-phosphate  (cytosol)
   Genes: g.510.peg.687

3. beta-D-Glucose 6-phosphate ketol-isomerase, EC 5.3.1.9
   beta-D-glucose 6-phosphate ⇌ D-Fructose 6-phosphate  (cytosol)
   Genes: g.510.peg.687

4. Phosphofructokinase, EC 2.7.1.11
   ATP + D-Fructose 6-phosphate → ADP + D-Fructose 1,6-bisphosphate + H+  (cytosol)
   Genes: 246201.1.peg.1535

5. Fructose-Bisphosphate Aldolase, EC 4.1.2.13
   D-Fructose 1,6-bisphosphate ⇌ Dihydroxyacetone phosphate + Glyceraldehyde 3-phosphate  (cytosol)

6. Triose-Phosphate Isomerase, EC 5.3.1.1
   Dihydroxyacetone phosphate ⇌ Glyceraldehyde 3-phosphate  (cytosol)
   Genes: 246201.1.peg.815

7. Glyceraldehyde-3-Phosphate Dehydrogenase, EC 1.2.1.12, 1.2.1.59
   Glyceraldehyde 3-phosphate + NAD+ + phosphate ⇌ 3-Phospho-D-glyceroyl phosphate + H+ + NADH  (cytosol)
   Genes: 246201.1.peg.1062

8. D-Glyceraldehyde-3-phosphate:NADP+ oxidoreductase(phosphorylating)
   Glyceraldehyde 3-phosphate + NADP+ + phosphate ⇌ 3-Phospho-D-glyceroyl phosphate + H+ + NADPH  (cytosol)
   Genes: 246201.1.peg.599

9. Phosphoglycerate Kinase, EC 2.7.2.3
   3-Phospho-D-glycerate + ATP ⇌ 3-Phospho-D-glyceroyl phosphate + ADP  (cytosol)
   Genes: 246201.1.peg.273

10. Glucose-6-Phosphate Isomerase, EC 5.3.1.9
   D-Glucose 6-phosphate ⇌ D-Fructose 6-phosphate  (cytosol)
   Genes: g.510.peg.687

11. Phosphoglucomutase, EC 5.4.2.2, 5.4.2.5, 5.4.2.8
   D-Glucose 1-phosphate ⇌ D-Glucose 6-phosphate  (cytosol)
   Genes: g.510.peg.1401

12. Salicin 6 phosphate glucohydrolase
   H2O + Salicin 6-phosphate → 2-(Hydroxymethyl)phenol + beta-D-glucose 6-phosphate  (cytosol)
   Genes: (g.510.peg.621 or g.510.peg.1528) or (g.510.peg.1528 or g.510.peg.621)

13. Arbutin 6-phosphate glucohydrolase, EC 3.2.1.86
   Arbutin 6-phosphate + H2O → D-Glucose 6-phosphate + Hydroquinone  (cytosol)
   Genes: g.510.peg.1528 or g.510.peg.621

14. Arbutin 6-phosphate glucohydrolase
   Arbutin 6-phosphate + H2O → beta-D-glucose 6-phosphate + Hydroquinone  (cytosol)
   Genes: (g.510.peg.621 or g.510.peg.1528) or (g.510.peg.1528 or g.510.peg.621)

15. alcohol dehydrogenase (ethanol), EC 1.1.1.1, 1.1.1.71
   ethanol + NAD+ ⇌ acetaldehyde + H+ + NADH  (cytosol)
   Genes: (g.510.peg.786 or g.510.peg.2118 or g.510.peg.617) or (g.510.peg.786 or g.510.peg.617 or g.510.peg.2118)

16. 6-phospho-beta-glucosidase
   6-Phospho-beta-D-glucosyl-(1,4)-D-glucose + H2O → D-Glucose 6-phosphate + D-glucose  (cytosol)
   Genes: (g.510.peg.621 or g.510.peg.1528) or (g.510.peg.1528 or g.510.peg.621)

17. aldose 1-epimerase (glucose), reversible
   beta D-glucose ⇌ D-glucose  (cytosol)
   Genes: g.510.peg.188

18. Hexokinase (D-Glucose:ATP), EC 2.7.1.1, 2.7.1.2
   ATP + D-glucose → ADP + D-Glucose 6-phosphate + H+  (cytosol)
   Genes: 246201.1.peg.357

19. Enolase, EC 4.2.1.11
   D-Glycerate 2-phosphate ⇌ H2O + Phosphoenolpyruvate  (cytosol)

20. Pyruvate Kinase, EC 2.7.1.40
   ADP + H+ + Phosphoenolpyruvate → ATP + pyruvate  (cytosol)
   Genes: g.510.peg.1333

21. L-Lactate Dehydrogenase, EC 1.1.1.27
   (S)-lactate + NAD+ ⇌ H+ + NADH + pyruvate  (cytosol)
   Genes: g.510.peg.1208 or g.510.peg.1208

22. pyruvate dehydrogenase (lipoamide), EC 1.2.4.1
   H+ + lipoamide + pyruvate → S-Acetyldihydrolipoamide + CO2  (cytosol)

23. pyruvate dehydrogenase (dihydrolipoamide) reversible, EC 2.3.1.12, 2.3.1.168
   S-Acetyldihydrolipoamide + CoA ⇌ Acetyl-CoA + dihydrolipoamide  (cytosol)
   Genes: g.510.peg.637

24. pyruvate dehydrogenase (dihydrolipoamide dehydrogenase)
   dihydrolipoamide + NAD+ → H+ + lipoamide + NADH  (cytosol)
   Genes: g.510.peg.807 or g.510.peg.2054

25. fructose-1-phosphate kinase, EC 2.7.1.56
   ATP + D-Fructose 1-phosphate → ADP + D-Fructose 1,6-bisphosphate + H+  (cytosol)
   Genes: 246201.1.peg.523

26. glucose-1-phosphate adenylyltransferase, EC 2.7.7.27
   ATP + D-Glucose 1-phosphate + H+ → ADP alpha-D-glucoside(2-) + Diphosphate  (cytosol)
   Genes: g.510.peg.1442 and g.510.peg.1573

27. ATPD-glucose 6-phosphotransferase
   ATP + beta D-glucose → ADP + beta-D-glucose 6-phosphate + H+  (cytosol)
   Genes: g.510.peg.1189

28. Phosphofructokinase, EC 2.7.1.11, 2.7.1.144, 2.7.1.56
   ATP + D-Tagatose 6-phosphate → ADP + H+ + D-Tagatose 1,6-biphosphate  (cytosol)
   Genes: ((g.510.peg.700 or g.510.peg.1166) and g.510.peg.1166) or g.510.peg.21 or g.510.peg.2051

29. Phosphoglycerate Mutase, EC 5.4.2.1, 5.4.2.11, 5.4.2.12
   D-Glycerate 2-phosphate ⇌ 3-Phospho-D-glycerate  (cytosol)
   Genes: 246201.1.peg.1532

Genes: g.510.peg.621, g.510.peg.1528, g.510.peg.786, g.510.peg.2118, g.510.peg.617, 246201.1.peg.523, g.510.peg.687, g.510.peg.188, 246201.1.peg.1062, 246201.1.peg.599, g.510.peg.1442, g.510.peg.1573, 246201.1.peg.357, g.510.peg.1189, g.510.peg.1208, g.510.peg.637, g.510.peg.807, g.510.peg.2054, 246201.1.peg.1535, g.510.peg.700, g.510.peg.1166, g.510.peg.21, g.510.peg.2051, 246201.1.peg.273, 246201.1.peg.1532, g.510.peg.1401, g.510.peg.1333, 246201.1.peg.815

Subsystem: Glycolysis/gluconeogenesis